EMBL GEMs Lactobacillus delbrueckii subsp bulgaricus ATCC 11842 JCM 1002: Tyrosine, Tryptophan, and Phenylalanine Metabolism
Organism: Lactobacillus delbrueckii subsp bulgaricus ATCC 11842 JCM 1002
5 reactions and 4 genes.
The model file names no subsystems; reactions are grouped by the subsystem or pathway that their identifiers have in BiGG, VMH, KEGG or MetaCyc, so a group may be only a fragment of its pathway.

1. Chorismate mutase, EC 5.4.99.5
   Chorismate -> Prephenate  (cytosol)
   Genes: WP_003618557.1 or WP_003622358.1

2. Prephenate dehydrogenase, EC 1.3.1.12
   NAD+ + Prephenate -> 3-(4-Hydroxyphenyl)pyruvate + CO2 + NADH  (cytosol)
   Genes: WP_003622358.1 or WP_003623155.1

3. Prephenate dehydratase, EC 4.2.1.91
   H+ + Prephenate -> CO2 + H2O + Phenylpyruvate  (cytosol)
   Genes: WP_003622358.1

4. Indolepyruvate ferredoxin oxidoreductase (phenylpyvurate)
   CoA + Phenylpyruvate + Ferredoxin (oxidized form 4:2) <-> CO2 + H+ + Phenylacetyl-CoA + Ferredoxin (reduced form 4:2)  (cytosol)

5. Phenylalanine transaminase, EC 2.6.1.9
   2-Oxoglutarate + L-Phenylalanine <-> L-Glutamate + Phenylpyruvate  (cytosol)
   Genes: WP_011543798.1